One subsystem of flattened_model_test (manuelgloeckler/ncmw), a genome-scale metabolic model of an organism or community that the file does not name: 38 reactions and 35 genes.

1. acetylornithine transaminase, EC 2.6.1.11
   2-Oxoglutarate_C5H6O5 + N2-Acetyl-L-ornithine_C7H14N2O3 ⇌ L-Glutamate_C5H9NO4 + N-Acetyl-L-glutamate 5-semialdehyde_C7H11NO4  (cytosol)
   Genes: FAEPRAA2165_00164 [iFap484_fbc2__G_FAEPRAA2165_00164]

2. N-acetylglutamate synthase, EC 2.3.1.1
   Acetyl-CoA_C23H38N7O17P3S + L-Glutamate_C5H9NO4 → H+ + Coenzyme A_C21H36N7O16P3S + N-Acetyl-L-Glutamate_C7H11NO5  (cytosol)
   Genes: FAEPRAA2165_00167 [iFap484_fbc2__G_FAEPRAA2165_00167]

3. Succinylornithine transaminase, EC 2.3.1.35
   L-Glutamate_C5H9NO4 + N2-Acetyl-L-ornithine_C7H14N2O3 ⇌ Ornithine_C5H12N2O2 + N-Acetyl-L-Glutamate_C7H11NO5  (cytosol)
   Genes: FAEPRAA2165_00167 [iFap484_fbc2__G_FAEPRAA2165_00167]

4. ornithine carbamoyltransferase, EC 2.1.3.3
   Carbamoyl phosphate_CH4NO5P + Ornithine_C5H12N2O2 ⇌ H+ + Phosphate_H3O4P + L-Citrulline_C6H13N3O3  (cytosol)
   Genes: FAEPRAA2165_00163 [iFap484_fbc2__G_FAEPRAA2165_00163] and FAEPRAA2165_00366 [iFap484_fbc2__G_FAEPRAA2165_00366]

5. argininosuccinate synthase, EC 6.3.4.5
   ATP_C10H16N5O13P3 + L-Aspartate_C4H7NO4 + L-Citrulline_C6H13N3O3 → H+ + Diphosphate_H4O7P2 + AMP_C10H14N5O7P + N(omega)-(L-Arginino)succinate_C10H18N4O6  (cytosol)
   Genes: FAEPRAA2165_00172 [iFap484_fbc2__G_FAEPRAA2165_00172]

6. argininosuccinate lyase, EC 4.3.2.1
   N(omega)-(L-Arginino)succinate_C10H18N4O6 ⇌ Fumarate_C4H4O4 + L-Arginine_C6H14N4O2  (cytosol)
   Genes: FAEPRAA2165_00169 [iFap484_fbc2__G_FAEPRAA2165_00169]

7. N-acetyl-g-glutamyl-phosphate reductase, EC 1.2.1.38
   Phosphate_H3O4P + NADP+_C21H28N7O17P3 + N-Acetyl-L-glutamate 5-semialdehyde_C7H11NO4 ⇌ H+ + NADPH_C21H30N7O17P3 + N-Acetyl-L-glutamyl 5-phosphate_C7H12NO8P  (cytosol)
   Genes: FAEPRAA2165_00168 [iFap484_fbc2__G_FAEPRAA2165_00168]

8. glutamate-5-semialdehyde dehydrogenase, EC 1.2.1.41
   H+ + NADPH_C21H30N7O17P3 + L-Glutamate 5-phosphate_C5H10NO7P → Phosphate_H3O4P + NADP+_C21H28N7O17P3 + L-Glutamate 5-semialdehyde_C5H9NO3  (cytosol)
   Genes: FAEPRAA2165_01567 [iFap484_fbc2__G_FAEPRAA2165_01567]

9. L-glutamate 5-semialdehyde dehydratase (spontaneous)
   L-Glutamate 5-semialdehyde_C5H9NO3 → H+ + H2O_H2O + 1-Pyrroline-5-carboxylate_C5H7NO2  (cytosol)

10. pyrroline-5-carboxylate reductase, EC 1.5.1.2
   2 H+ + NADPH_C21H30N7O17P3 + 1-Pyrroline-5-carboxylate_C5H7NO2 → L-Proline_C5H9NO2 + NADP+_C21H28N7O17P3  (cytosol)
   Genes: FAEPRAA2165_01570 [iFap484_fbc2__G_FAEPRAA2165_01570]

11. agmatinase, EC 3.5.3.11
   H2O_H2O + Agmatine_C5H14N4 → Putrescine_C4H12N2 + Urea_CH4N2O  (cytosol)
   Genes: FAEPRAA2165_01730 [iFap484_fbc2__G_FAEPRAA2165_01730]

12. spermidine synthase, EC 2.5.1.16
   Putrescine_C4H12N2 + S-Adenosylmethioninamine_C14H23N6O3S → H+ + Spermidine_C7H19N3 + 5-Methylthioadenosine_C11H15N5O3S  (cytosol)
   Genes: FAEPRAA2165_01731 [iFap484_fbc2__G_FAEPRAA2165_01731]

13. Spermidine acetyltransferase, EC 2.3.1.57
   Acetyl-CoA_C23H38N7O17P3S + Spermidine_C7H19N3 → H+ + Coenzyme A_C21H36N7O16P3S + N1-Acetylspermidine_C9H21N3O  (cytosol)
   Genes: FAEPRAA2165_03047 [iFap484_fbc2__G_FAEPRAA2165_03047]

14. Spermidine acetyltransferase (N8), EC 2.3.1.57
   Acetyl-CoA_C23H38N7O17P3S + Spermidine_C7H19N3 → H+ + Coenzyme A_C21H36N7O16P3S + N8-Acetylspermidine_C9H21N3O  (cytosol)
   Genes: FAEPRAA2165_03047 [iFap484_fbc2__G_FAEPRAA2165_03047]

15. carbamoyl-phosphate synthase (glutamine-hydrolysing), EC 6.3.5.5
   2 ATP_C10H16N5O13P3 + H2O_H2O + L-Glutamine_C5H10N2O3 + Bicarbonate_CH2O3 → 2 ADP_C10H15N5O10P2 + 2 H+ + Phosphate_H3O4P + L-Glutamate_C5H9NO4 + Carbamoyl phosphate_CH4NO5P  (cytosol)
   Genes: FAEPRAA2165_00327 [iFap484_fbc2__G_FAEPRAA2165_00327] and FAEPRAA2165_00328 [iFap484_fbc2__G_FAEPRAA2165_00328]

16. glutamate 5-kinase, EC 2.7.2.11
   ATP_C10H16N5O13P3 + L-Glutamate_C5H9NO4 → ADP_C10H15N5O10P2 + L-Glutamate 5-phosphate_C5H10NO7P  (cytosol)
   Genes: FAEPRAA2165_01568 [iFap484_fbc2__G_FAEPRAA2165_01568]

17. 4-hydroxyglutamate transaminase
   2-Oxoglutarate_C5H6O5 + Erythro-4-hydroxy-L-Glutamate_C5H9NO5 ⇌ L-Glutamate_C5H9NO4 + D-4-hydroxy-2-Oxoglutarate_C5H6O6  (cytosol)
   Genes: FAEPRAA2165_00671 [iFap484_fbc2__G_FAEPRAA2165_00671]

18. spermidine transport via ABC system (periplasm)
   ATP_C10H16N5O13P3 [cytosol] + H2O_H2O [cytosol] + Spermidine_C7H19N3 [extraorganism] → ADP_C10H15N5O10P2 [cytosol] + H+ [cytosol] + Phosphate_H3O4P [cytosol] + Spermidine_C7H19N3 [cytosol]
   Genes: FAEPRAA2165_01628 [iFap484_fbc2__G_FAEPRAA2165_01628] and FAEPRAA2165_01631 [iFap484_fbc2__G_FAEPRAA2165_01631] and FAEPRAA2165_01630 [iFap484_fbc2__G_FAEPRAA2165_01630] and FAEPRAA2165_01629 [iFap484_fbc2__G_FAEPRAA2165_01629]

19. Pyrroline-5-carboxylate reductase, EC 1.5.1.2
   NADPH_C21H30N7O17P3 + L-1-pyrroline-3-hydroxy-5-carboxylate_C5H7NO3 → NADP+_C21H28N7O17P3 + trans-4-hydroxy-L-proline_C5H9NO3  (cytosol)
   Genes: FAEPRAA2165_01570 [iFap484_fbc2__G_FAEPRAA2165_01570]

20. acetylglutamate kinase, EC 2.7.2.8
   ATP_C10H16N5O13P3 + N-Acetyl-L-Glutamate_C7H11NO5 → ADP_C10H15N5O10P2 + N-Acetyl-L-glutamyl 5-phosphate_C7H12NO8P  (cytosol)
   Genes: FAEPRAA2165_00166 [iFap484_fbc2__G_FAEPRAA2165_00166]

21. Pyrroline-5-carboxylate reductase, EC 1.5.1.2
   NADH_C21H29N7O14P2 + L-1-pyrroline-3-hydroxy-5-carboxylate_C5H7NO3 → NAD+_C21H27N7O14P2 + trans-4-hydroxy-L-proline_C5H9NO3  (cytosol)
   Genes: FAEPRAA2165_01570 [iFap484_fbc2__G_FAEPRAA2165_01570]

22. acetylornithine transaminase, EC 2.6.1.11
   2-Oxoglutarate_C5H6O5 + N2-Acetyl-L-ornithine_C7H14N2O3 ⇌ L-Glutamate_C5H9NO4 + N-Acetyl-L-glutamate 5-semialdehyde_C7H11NO4  (cytosol)
   Genes: BIFADO_01954 [iBif452_fbc2__G_BIFADO_01954]

23. N-acetylglutamate synthase, EC 2.3.1.1
   Acetyl-CoA_C23H38N7O17P3S + L-Glutamate_C5H9NO4 → H+ + Coenzyme A_C21H36N7O16P3S + N-Acetyl-L-Glutamate_C7H11NO5  (cytosol)
   Genes: BIFADO_01956 [iBif452_fbc2__G_BIFADO_01956]

24. Succinylornithine transaminase, EC 2.3.1.35
   L-Glutamate_C5H9NO4 + N2-Acetyl-L-ornithine_C7H14N2O3 ⇌ Ornithine_C5H12N2O2 + N-Acetyl-L-Glutamate_C7H11NO5  (cytosol)
   Genes: BIFADO_01956 [iBif452_fbc2__G_BIFADO_01956]

25. ornithine carbamoyltransferase, EC 2.1.3.3
   Carbamoyl phosphate_CH4NO5P + Ornithine_C5H12N2O2 ⇌ H+ + Phosphate_H3O4P + L-Citrulline_C6H13N3O3  (cytosol)
   Genes: BIFADO_01953 [iBif452_fbc2__G_BIFADO_01953]

26. argininosuccinate synthase, EC 6.3.4.5
   ATP_C10H16N5O13P3 + L-Aspartate_C4H7NO4 + L-Citrulline_C6H13N3O3 → H+ + Diphosphate_H4O7P2 + AMP_C10H14N5O7P + N(omega)-(L-Arginino)succinate_C10H18N4O6  (cytosol)
   Genes: BIFADO_01951 [iBif452_fbc2__G_BIFADO_01951]

27. argininosuccinate lyase, EC 4.3.2.1
   N(omega)-(L-Arginino)succinate_C10H18N4O6 ⇌ L-Arginine_C6H14N4O2 + Fumarate_C4H4O4  (cytosol)
   Genes: BIFADO_01950 [iBif452_fbc2__G_BIFADO_01950]

28. N-acetyl-g-glutamyl-phosphate reductase, EC 1.2.1.38
   Phosphate_H3O4P + NADP+_C21H28N7O17P3 + N-Acetyl-L-glutamate 5-semialdehyde_C7H11NO4 ⇌ H+ + NADPH_C21H30N7O17P3 + N-Acetyl-L-glutamyl 5-phosphate_C7H12NO8P  (cytosol)
   Genes: BIFADO_01957 [iBif452_fbc2__G_BIFADO_01957]

29. glutamate-5-semialdehyde dehydrogenase, EC 1.2.1.41
   H+ + NADPH_C21H30N7O17P3 + L-Glutamate 5-phosphate_C5H10NO7P → Phosphate_H3O4P + NADP+_C21H28N7O17P3 + L-Glutamate 5-semialdehyde_C5H9NO3  (cytosol)
   Genes: BIFADO_01901 [iBif452_fbc2__G_BIFADO_01901]

30. L-glutamate 5-semialdehyde dehydratase (spontaneous)
   L-Glutamate 5-semialdehyde_C5H9NO3 → H+ + H2O_H2O + 1-Pyrroline-5-carboxylate_C5H7NO2  (cytosol)

31. pyrroline-5-carboxylate reductase, EC 1.5.1.2
   2 H+ + NADPH_C21H30N7O17P3 + 1-Pyrroline-5-carboxylate_C5H7NO2 → L-Proline_C5H9NO2 + NADP+_C21H28N7O17P3  (cytosol)
   Genes: BIFADO_00930 [iBif452_fbc2__G_BIFADO_00930]

32. aminopeptidase (pro-gly)
   H2O_H2O + L-Prolinylglycine_C7H12N2O3 → L-Proline_C5H9NO2 + Glycine_C2H5NO2  (cytosol)
   Genes: BIFADO_01783 [iBif452_fbc2__G_BIFADO_01783]

33. carbamoyl-phosphate synthase (glutamine-hydrolysing), EC 6.3.5.5
   2 ATP_C10H16N5O13P3 + H2O_H2O + L-Glutamine_C5H10N2O3 + Bicarbonate_CH2O3 → 2 ADP_C10H15N5O10P2 + 2 H+ + Phosphate_H3O4P + L-Glutamate_C5H9NO4 + Carbamoyl phosphate_CH4NO5P  (cytosol)
   Genes: BIFADO_00848 [iBif452_fbc2__G_BIFADO_00848] and BIFADO_00849 [iBif452_fbc2__G_BIFADO_00849]

34. glutamate 5-kinase, EC 2.7.2.11
   ATP_C10H16N5O13P3 + L-Glutamate_C5H9NO4 → ADP_C10H15N5O10P2 + L-Glutamate 5-phosphate_C5H10NO7P  (cytosol)
   Genes: BIFADO_00475 [iBif452_fbc2__G_BIFADO_00475]

35. 4-hydroxyglutamate transaminase
   2-Oxoglutarate_C5H6O5 + Erythro-4-hydroxy-L-Glutamate_C5H9NO5 ⇌ L-Glutamate_C5H9NO4 + D-4-hydroxy-2-Oxoglutarate_C5H6O6  (cytosol)
   Genes: BIFADO_00411 [iBif452_fbc2__G_BIFADO_00411]

36. Pyrroline-5-carboxylate reductase, EC 1.5.1.2
   NADPH_C21H30N7O17P3 + L-1-pyrroline-3-hydroxy-5-carboxylate_C5H7NO3 → NADP+_C21H28N7O17P3 + trans-4-hydroxy-L-proline_C5H9NO3  (cytosol)
   Genes: BIFADO_00930 [iBif452_fbc2__G_BIFADO_00930]

37. acetylglutamate kinase, EC 2.7.2.8
   ATP_C10H16N5O13P3 + N-Acetyl-L-Glutamate_C7H11NO5 → ADP_C10H15N5O10P2 + N-Acetyl-L-glutamyl 5-phosphate_C7H12NO8P  (cytosol)
   Genes: BIFADO_01955 [iBif452_fbc2__G_BIFADO_01955]

38. Pyrroline-5-carboxylate reductase, EC 1.5.1.2
   NADH_C21H29N7O14P2 + L-1-pyrroline-3-hydroxy-5-carboxylate_C5H7NO3 → NAD+_C21H27N7O14P2 + trans-4-hydroxy-L-proline_C5H9NO3  (cytosol)
   Genes: BIFADO_00930 [iBif452_fbc2__G_BIFADO_00930]

Subsystem: Arginine and Proline